One subsystem of Path2Models BMID000000142603, a genome-scale metabolic model of Cyanobium gracile (strain ATCC 27147 / PCC 6307): 11 reactions and 8 genes.
The model assigns no subsystems; reactions are grouped by the KEGG pathway of their KEGG reaction, so a group may be only a fragment of its pathway. Arrows are two-way because the pipeline did not curate directions.

1. sn-Glycero-3-phosphoethanolamine glycerophosphohydrolase, EC 3.1.4.2, 3.1.4.46
   H2O + sn-glycero-3-phosphoethanolamine zwitterion <-> H(+) + ethanolamine + sn-glycerol 3-phosphate(2-)  (intracellular)
   Genes: Cyagr_1850

2. acyl-CoA:sn-glycerol-3-phosphate 1-O-acyltransferase, EC 2.3.1.15
   CoA + 1-acyl-sn-glycerol 3-phosphate <-> acyl-CoA + sn-glycerol 3-phosphate(2-)  (intracellular)
   Genes: Cyagr_2914 or Cyagr_3000

3. acyl-CoA:1-acyl-sn-glycerol-3-phosphate 2-O-acyltransferase, EC 2.3.1.51
   a 1,2-diacylglycerol-3-phosphate + CoA <-> 1-acyl-sn-glycerol 3-phosphate + acyl-CoA  (intracellular)
   Genes: Cyagr_2911

4. sn-Glycerol-3-phosphate:NAD+ 2-oxidoreductase, EC 1.1.1.261, 1.1.1.8, 1.1.1.94
   H(+) + NADH(2-) + glycerone phosphate <-> sn-glycerol 3-phosphate(2-) + NAD(+)  (intracellular)
   Genes: Cyagr_0560

5. sn-Glycerol-3-phosphate:NADP+ 2-oxidoreductase, EC 1.1.1.261, 1.1.1.94
   H(+) + NADPH + glycerone phosphate <-> NADP(+) + sn-glycerol 3-phosphate(2-)  (intracellular)
   Genes: Cyagr_0560

6. sn-Glycero-3-phosphocholine glycerophosphohydrolase, EC 3.1.4.2, 3.1.4.46
   H2O + L-alpha-glycerophosphocholine <-> H(+) + sn-glycerol 3-phosphate(2-) + choline  (intracellular)
   Genes: Cyagr_1850

7. CDP-diacylglycerol:sn-glycerol-3-phosphate 3-phosphatidyltransferase, EC 2.7.8.5
   H(+) + CMP + 3-(3-sn-phosphatidyl)-sn-glycerol 1-phosphate <-> a CDP-diacylglycerol + sn-glycerol 3-phosphate(2-)  (intracellular)
   Genes: Cyagr_0763

8. CTP:phosphatidate cytidyltransferase, EC 2.7.7.41
   H(+) + diphosphate(3-) + a CDP-diacylglycerol <-> H(+) + a 1,2-diacylglycerol-3-phosphate + CTP(3-)  (intracellular)
   Genes: Cyagr_0218

9. ATP:1,2-diacylglycerol 3-phosphotransferase, EC 2.7.1.107
   H(+) + a 1,2-diacylglycerol-3-phosphate + ADP <-> ATP + 1,2-diacyl-sn-glycerol  (intracellular)
   Genes: Cyagr_2833

10. 1,2-diacyl-sn-glycerol 3-phosphate phosphohydrolase, EC 3.1.3.4, 3.1.3.81
   1,2-diacyl-sn-glycerol + phosphate <-> a 1,2-diacylglycerol-3-phosphate + H2O  (intracellular)
   Genes: Cyagr_2833

11. CTP:1,2-diacyl-sn-glycerol 3-phosphotransferase, EC 2.7.1.174
   H(+) + a 1,2-diacylglycerol-3-phosphate + CDP <-> 1,2-diacyl-sn-glycerol + CTP(3-)  (intracellular)
   Genes: Cyagr_2833

Genes: Cyagr_2911, Cyagr_2914, Cyagr_3000, Cyagr_2833, Cyagr_1850, Cyagr_0560, Cyagr_0218, Cyagr_0763

Subsystem: Glycerophospholipid metabolism